One subsystem of iAN840m (opencobra/m_model_collection), a genome-scale metabolic model of an organism or community that the file does not name: 18 reactions and 22 genes.
The model file names no subsystems; reactions are grouped by the subsystem or pathway that their identifiers have in BiGG, VMH, KEGG or MetaCyc, so a group may be only a fragment of its pathway.

1. phenylalanine_transaminase, EC 2.6.1.1, 2.6.1.5, 2.6.1.57
   2 Oxoglutarate + L Phenylalanine <-> L Glutamate + Phenylpyruvate_C9H7O3  (cytosol)
   Genes: aspC or hisC or tyrB

2. tyrosine_transaminase, EC 2.6.1.1, 2.6.1.5, 2.6.1.57
   2 Oxoglutarate + L Tyrosine <-> L Glutamate + 3 4 Hydroxyphenyl pyruvate  (cytosol)
   Genes: aspC or hisC or tyrB

3. prephenate_dehydrogenase, EC 1.3.1.12
   Prephenate_C10H8O6 + NAD+ <-> CO2_CO2 + 3 4 Hydroxyphenyl pyruvate + Nicotinamide adenine dinucleotide reduced  (cytosol)
   Genes: pheA or pheA2 or tyrA

4. indole 3 glycerol phosphate synthase, EC 4.1.1.48
   H_H + 1 2 Carboxyphenylamino 1 deoxy D ribulose 5 phosphate <-> H2O_H2O + C 3 Indolyl glycerol 3 phosphate + CO2_CO2  (cytosol)
   Genes: trpC

5. tryptophan synthase (indoleglycerol phosphate), EC 4.2.1.20
   L Serine + C 3 Indolyl glycerol 3 phosphate -> H2O_H2O + L Tryptophan + Glyceraldehyde 3 phosphate  (cytosol)
   Genes: trpA and trpB

6. tryptophan synthase (indoleglycerol phosphate), EC 4.1.2.8, 4.2.1.20
   C 3 Indolyl glycerol 3 phosphate <-> Glyceraldehyde 3 phosphate + Indole_C8H7N  (cytosol)
   Genes: trpA and trpB

7. tryptophan synthase (indole), EC 4.2.1.122, 4.2.1.20
   L Serine + Indole_C8H7N -> H2O_H2O + L Tryptophan  (cytosol)
   Genes: trpA and trpB

8. 3 deoxy D arabino heptulosonate 7 phosphate synthetase, EC 2.5.1.54
   D Erythrose 4 phosphate + H2O_H2O + Phosphoenolpyruvate_C3H2O6P -> Phosphate_HO4P + 2 Dehydro 3 deoxy D arabino heptonate 7 phosphate  (cytosol)
   Genes: aroF or aroG or aroH

9. 3 dehydroquinate synthase, EC 4.2.3.4
   2 Dehydro 3 deoxy D arabino heptonate 7 phosphate -> Phosphate_HO4P + 3 Dehydroquinate  (cytosol)
   Genes: aroB

10. 3 phosphoshikimate 1 carboxyvinyltransferase, EC 2.5.1.19
   Phosphoenolpyruvate_C3H2O6P + Shikimate 5 phosphate <-> 5 O 1 Carboxyvinyl 3 phosphoshikimate + Phosphate_HO4P  (cytosol)
   Genes: aroA

11. chorismate_synthase, EC 4.2.3.5
   5 O 1 Carboxyvinyl 3 phosphoshikimate -> Phosphate_HO4P + chorismate_C10H8O6  (cytosol)
   Genes: aroC

12. anthranilate_synthase, EC 4.1.3.27
   L Glutamine + chorismate_C10H8O6 -> Pyruvate_C3H3O3 + L Glutamate + H_H + Anthranilate_C7H6NO2  (cytosol)
   Genes: trpE2 and trpG

13. anthranilate_phosphoribosyltransferase, EC 2.4.2.18
   5 Phospho alpha D ribose 1 diphosphate + Anthranilate_C7H6NO2 -> Diphosphate_HO7P2 + N 5 Phospho D ribosyl anthranilate  (cytosol)
   Genes: trpD

14. phosphoribosylanthranilate isomerase (irreversible), EC 5.3.1.24
   N 5 Phospho D ribosyl anthranilate <-> 1 2 Carboxyphenylamino 1 deoxy D ribulose 5 phosphate  (cytosol)
   Genes: trpC

15. prephenate_dehydratase, EC 4.2.1.51, 4.2.1.91
   H_H + Prephenate_C10H8O6 -> H2O_H2O + CO2_CO2 + Phenylpyruvate_C9H7O3  (cytosol)
   Genes: pheA Closed in the default model.

16. shikimate_dehydrogenase, EC 1.1.1.25, 1.1.1.282
   Nicotinamide adenine dinucleotide phosphate reduced + H_H + 3 Dehydroshikimate <-> NADP+ + Shikimate_C7H9O5  (cytosol)
   Genes: YP0245 or YP2244

17. shikimate_kinase, EC 2.7.1.71
   ATP_C10H12N5O13P3 + Shikimate_C7H9O5 -> Shikimate 5 phosphate + H_H + ADP_C10H12N5O10P2  (cytosol)
   Genes: aroK or aroL

18. chorismate_mutase, EC 5.4.99.5
   chorismate_C10H8O6 -> Prephenate_C10H8O6  (cytosol)
   Genes: pheA or pheA2 or tyrA

Subsystem: Tyrosine, Tryptophan, and Phenylalanine Metabolism